Metabolic pathways - Mycolicibacterium diernhoferi (part 8 of 9)
KEGG pathway mdf01100
Organism: Mycolicibacterium diernhoferi (Prokaryotes > Bacteria > Actinomycetota > Mycolicibacterium)
Derived from the reference map by orthology, which does not show that the pathway is active here.

## Further reactions
(Indol-3-yl)acetamide <=> 3-Indoleacetonitrile. (Indol-3-yl)acetamide <=> 3-Indoleacetonitrile + H2O (R04020, EC 4.2.1.84). Catalysed by nitrile hydratase subunit alpha: nthA (K0O62_00840); nitrile hydratase subunit beta: nthB (K0O62_00835).
Phenylacetyl-CoA <=> Phenylacetic acid. Phenylacetyl-CoA + H2O <=> Phenylacetic acid + CoA (R09840, EC 3.1.2.-). Catalysed by acyl-CoA thioesterase: K0O62_20155.
3-Hydroxyanthranilate <=> Cinnavalininate. 2 3-Hydroxyanthranilate + 4 Oxygen <=> Cinnavalininate + 2 Superoxide + 2 Hydrogen peroxide + 2 H+ (R02670, EC 1.11.1.21, 1.11.1.6). Catalysed by catalase: K0O62_23990; catalase-peroxidase: katG.
Nicotinate D-ribonucleotide <=> Nicotinate. Nicotinate D-ribonucleotide + Diphosphate + ADP + Orthophosphate <=> Nicotinate + 5-Phospho-alpha-D-ribose 1-diphosphate + ATP + H2O + H+ (R01724, EC 6.3.4.21). Catalysed by nicotinate phosphoribosyltransferase: K0O62_20990.
Nicotinate <=> Nicotinamide. Nicotinamide + H2O <=> Nicotinate + Ammonia (R01268, EC 3.5.1.19). Catalysed by nicotinamidase/pyrazinamidase: K0O62_28020.
Nicotinate D-ribonucleotide <=> Deamino-NAD+. Deamino-NAD+ + H2O <=> AMP + Nicotinate D-ribonucleotide (R03004, EC 3.6.1.22, 3.6.1.9). Catalysed by NAD+ diphosphatase: nudC (K0O62_08335); nucleoside triphosphate diphosphatase: K0O62_23250.
Nicotinate D-ribonucleoside <=> Nicotinate. Nicotinate D-ribonucleoside + Orthophosphate <=> Nicotinate + alpha-D-Ribose 1-phosphate + H+ (R02295, EC 2.4.2.1). Catalysed by purine-nucleoside phosphorylase: K0O62_07485.
NAD+ <=> NADP+. ATP + NAD+ <=> ADP + NADP+ (R00104, EC 2.7.1.23). Catalysed by NAD+ kinase: K0O62_16975.
NAD+ <=> Nicotinamide. NAD+ + Histone N6-acetyl-L-lysine + H2O <=> Nicotinamide + Histone-L-lysine + O-Acetyl-ADP-ribose + H+ (R10633, EC 2.3.1.286). Catalysed by NAD-dependent protein deacetylase/lipoamidase: K0O62_22130.
NAD+ <=> Nicotinamide. NAD+ + Protein N6-acetyl-L-lysine + H2O <=> Nicotinamide + Protein lysine + O-Acetyl-ADP-ribose + H+ (R10634, EC 2.3.1.286). Catalysed by NAD-dependent protein deacetylase/lipoamidase: K0O62_22130.
NAD+ <=> NADP+. NADPH + NAD+ + H+ <=> NADP+ + NADH + H+ (R13176, EC 7.1.1.1). Catalysed by proton-translocating NAD(P)+ transhydrogenase subunit alpha: K0O62_00500, K0O62_01305, K0O62_27255, K0O62_27260; proton-translocating NAD(P)+ transhydrogenase subunit beta: pntB (K0O62_00505), pntB (K0O62_01300), K0O62_27245.
dGDP <=> dGTP. dGTP + Pyruvate <=> dGDP + Phosphoenolpyruvate (R01858, EC 2.7.1.40). Catalysed by pyruvate kinase: pyk.
dGDP <=> dGMP. ATP + dGMP <=> ADP + dGDP (R02090, EC 2.7.4.8). Catalysed by guanylate kinase: gmk.
dCDP <=> dCMP. ATP + dCMP <=> ADP + dCDP (R01665, EC 2.7.4.25). Catalysed by CMP/dCMP kinase: cmk.
Links Enzyme N6-(lipoyl)lysine + 4-Methyl-2-oxopentanoate and [Dihydrolipoyllysine-residue (2-methylpropanoyl)transferase] S-(3-methylbutanoyl)dihydrolipoyllysine. 4-Methyl-2-oxopentanoate + Enzyme N6-(lipoyl)lysine <=> [Dihydrolipoyllysine-residue (2-methylpropanoyl)transferase] S-(3-methylbutanoyl)dihydrolipoyllysine + CO2 (R01702, EC 1.2.4.4). Catalysed by 2-oxoisovalerate dehydrogenase E1 component subunit alpha: pdhA; 2-oxoisovalerate dehydrogenase E1 component subunit beta: K0O62_03335, K0O62_19990.
GDP-mannose <=> GDP-D-mannuronate. GDP-mannose + H2O + 2 NAD+ <=> GDP-D-mannuronate + 2 NADH + 2 H+ (R00880, EC 1.1.1.132). Catalysed by GDP-mannose 6-dehydrogenase: K0O62_25565.
1,4-beta-D-Mannan <=> D-Mannose. 1,4-beta-D-Mannan + (n-1) H2O <=> n D-Mannose (R01332, EC 3.2.1.78). Catalysed by mannan endo-1,4-beta-mannosidase: K0O62_18360.
L-Alanine <=> Pyruvate. L-Alanine + NAD+ + H2O <=> Pyruvate + Ammonia + NADH + H+ (R00396, EC 1.4.1.1). Catalysed by alanine dehydrogenase: ald (K0O62_11960).
L-Alanine <=> D-Alanine (R00401, EC 5.1.1.1). Catalysed by alanine racemase: alr (K0O62_06945).
Formate <=> Oxalate. Oxalate <=> Formate + CO2 (R00522, EC 4.1.1.2). Catalysed by oxalate decarboxylase: K0O62_14855.
L-Citrulline <=> L-Arginine. L-Arginine + H2O <=> L-Citrulline + Ammonia (R00552, EC 3.5.3.6). Catalysed by arginine deiminase: K0O62_05915, arcA (K0O62_23380).
4-Guanidinobutanamide <=> 4-Guanidinobutanoate. 4-Guanidinobutanamide + H2O <=> 4-Guanidinobutanoate + Ammonia (R03180, EC 3.5.1.4). Catalysed by amidase: K0O62_11435, K0O62_18375, K0O62_18805, K0O62_24720.
4-Guanidinobutanal <=> 4-Guanidinobutanoate. 4-Guanidinobutanal + NAD+ + H2O <=> 4-Guanidinobutanoate + NADH + H+ (R03177, EC 1.2.1.54). Catalysed by 4-guanidinobutyraldehyde dehydrogenase / NAD-dependent aldehyde dehydrogenase: K0O62_08615.
Indole <=> L-Tryptophan. L-Serine + Indole <=> L-Tryptophan + H2O (R00674, EC 4.2.1.20). Catalysed by tryptophan synthase alpha chain: trpA; tryptophan synthase beta chain: trpB; tryptophan synthase beta chain: K0O62_14835.
Pyridoxal phosphate <=> Pyridoxamine phosphate. Pyridoxamine phosphate + H2O + Oxygen <=> Pyridoxal phosphate + Ammonia + Hydrogen peroxide (R00277, EC 1.4.3.5). Catalysed by pyridoxamine 5'-phosphate oxidase: pdxH.
Pyridoxamine phosphate <=> Pyridoxamine. ATP + Pyridoxamine <=> ADP + Pyridoxamine phosphate (R02493, EC 2.7.1.35). Catalysed by pyridoxine kinase: thiD.
D-Gluconic acid <=> 6-Phospho-D-gluconate. ATP + D-Gluconic acid <=> ADP + 6-Phospho-D-gluconate (R01737, EC 2.7.1.12). Catalysed by gluconokinase: K0O62_17125.
O-Phospho-L-serine <=> L-Cysteine. O-Phospho-L-serine + Hydrogen sulfide <=> L-Cysteine + Orthophosphate (R07274, EC 2.5.1.47). Catalysed by cysteine synthase: K0O62_26615.
Thiamine <=> 5-(2-Hydroxyethyl)-4-methylthiazole + 4-Amino-5-hydroxymethyl-2-methylpyrimidine. Thiamine + H2O <=> 4-Amino-5-hydroxymethyl-2-methylpyrimidine + 5-(2-Hydroxyethyl)-4-methylthiazole + H+ (R02133, EC 3.5.99.2). Catalysed by thiaminase (transcriptional activator TenA): K0O62_02365.
N-Formyl-4-amino-5-aminomethyl-2-methylpyrimidine <=> 4-Amino-5-aminomethyl-2-methylpyrimidine. N-Formyl-4-amino-5-aminomethyl-2-methylpyrimidine + H2O <=> 4-Amino-5-aminomethyl-2-methylpyrimidine + Formate (R11313, EC 3.5.1.-). Catalysed by formylaminopyrimidine deformylase / aminopyrimidine aminohydrolase: K0O62_02360.
4-Amino-5-aminomethyl-2-methylpyrimidine <=> 4-Amino-5-hydroxymethyl-2-methylpyrimidine. 4-Amino-5-aminomethyl-2-methylpyrimidine + H2O <=> 4-Amino-5-hydroxymethyl-2-methylpyrimidine + Ammonia (R09993, EC 3.5.99.2, 3.5.99.-). Catalysed by thiaminase (transcriptional activator TenA): K0O62_02365; formylaminopyrimidine deformylase / aminopyrimidine aminohydrolase: K0O62_02360.
Tryptamine <=> Indole-3-acetaldehyde. Tryptamine + H2O + Oxygen <=> Indole-3-acetaldehyde + Ammonia + Hydrogen peroxide (R02173, EC 1.4.3.4). Catalysed by monoamine oxidase: K0O62_08865.
Androstenedione <=> Androsta-1,4-diene-3,17-dione. Androstenedione + Acceptor <=> Androsta-1,4-diene-3,17-dione + Reduced acceptor (R09884, EC 1.3.99.4). Catalysed by 3-oxosteroid 1-dehydrogenase: K0O62_15945, K0O62_15955, K0O62_20760, K0O62_25485.
Androsta-1,4-diene-3,17-dione <=> 9alpha-Hydroxyandrosta-1,4-diene-3,17-dione. Androsta-1,4-diene-3,17-dione + 2 Reduced ferredoxin + 2 H+ + Oxygen <=> 9alpha-Hydroxyandrosta-1,4-diene-3,17-dione + 2 Oxidized ferredoxin + H2O (R09860, EC 1.14.15.30). Catalysed by 3-ketosteroid 9alpha-monooxygenase subunit A: K0O62_02770, K0O62_15940, K0O62_25360; 3-ketosteroid 9alpha-monooxygenase subunit B: K0O62_15775, K0O62_25980.
3-Hydroxy-9,10-secoandrosta-1,3,5(10)-triene-9,17-dione <=> 3,4-Dihydroxy-9,10-secoandrosta-1,3,5(10)-triene-9,17-dione. 3-Hydroxy-9,10-secoandrosta-1,3,5(10)-triene-9,17-dione + Reduced FMN + Oxygen <=> 3,4-Dihydroxy-9,10-secoandrosta-1,3,5(10)-triene-9,17-dione + FMN + H2O (R09819, EC 1.14.14.12). Catalysed by 3-hydroxy-9,10-secoandrosta-1,3,5(10)-triene-9,17-dione monooxygenase: K0O62_09040, K0O62_15780, K0O62_25975; 3-hydroxy-9,10-secoandrosta-1,3,5(10)-triene-9,17-dione monooxygenase reductase component: K0O62_25960.
3,4-Dihydroxy-9,10-secoandrosta-1,3,5(10)-triene-9,17-dione <=> 3-Hydroxy-5,9,17-trioxo-4,5:9,10-disecoandrosta-1(10),2-dien-4-oate. 3,4-Dihydroxy-9,10-secoandrosta-1,3,5(10)-triene-9,17-dione + Oxygen <=> 3-Hydroxy-5,9,17-trioxo-4,5:9,10-disecoandrosta-1(10),2-dien-4-oate (R04597, EC 1.13.11.25). Catalysed by 3,4-dihydroxy-9,10-secoandrosta-1,3,5(10)-triene-9,17-dione 4,5-dioxygenase: bphC (K0O62_15785), K0O62_25965.
3-Hydroxy-5,9,17-trioxo-4,5:9,10-disecoandrosta-1(10),2-dien-4-oate <=> 3-[(3aS,4S,7aS)-7a-Methyl-1,5-dioxo-octahydro-1H-inden-4-yl]propanoate. 3-Hydroxy-5,9,17-trioxo-4,5:9,10-disecoandrosta-1(10),2-dien-4-oate + H2O <=> 3-[(3aS,4S,7aS)-7a-Methyl-1,5-dioxo-octahydro-1H-inden-4-yl]propanoate + (2Z,4Z)-2-Hydroxyhexa-2,4-dienoate (R09883, EC 3.7.1.17). Catalysed by 4,5:9,10-diseco-3-hydroxy-5,9,17-trioxoandrosta-1(10),2-diene-4-oate hydrolase: K0O62_25970.
3-[(3aS,4S,7aS)-7a-Methyl-1,5-dioxo-octahydro-1H-inden-4-yl]propanoate <=> 3-[(3aS,4S,7aS)-7a-Methyl-1,5-dioxo-octahydro-1H-inden-4-yl]propanoyl-CoA. ATP + 3-[(3aS,4S,7aS)-7a-Methyl-1,5-dioxo-octahydro-1H-inden-4-yl]propanoate + CoA <=> AMP + Diphosphate + 3-[(3aS,4S,7aS)-7a-Methyl-1,5-dioxo-octahydro-1H-inden-4-yl]propanoyl-CoA (R10769, EC 6.2.1.41). Catalysed by HIP---CoA ligase: K0O62_20330, fadD3 (K0O62_25855).
Thymine <=> Thymidine. Thymidine + Orthophosphate <=> Thymine + 2-Deoxy-D-ribose 1-phosphate (R01570, EC 2.4.2.2, 2.4.2.4). Catalysed by thymidine phosphorylase: K0O62_07425; purine/pyrimidine-nucleoside phosphorylase: K0O62_04815.
dTTP <=> dTMP. dTTP + H2O <=> dTMP + Diphosphate (R11323, EC 3.6.1.9, 3.6.1.-). Catalysed by nucleoside triphosphate diphosphatase: K0O62_23250; nucleoside triphosphate pyrophosphatase: K0O62_07800.
7,8-Diaminononanoate <=> 8-Amino-7-(carboxyamino)nonanoate. 7,8-Diaminononanoate + CO2 <=> 8-Amino-7-(carboxyamino)nonanoate (R12933, EC 6.3.3.3). Catalysed by dethiobiotin synthetase: bioD.
Pimeloyl-CoA <=> 6-Carboxyhex-2-enoyl-CoA. Pimeloyl-CoA + NAD+ <=> 6-Carboxyhex-2-enoyl-CoA + NADH + H+ (R05311, EC 1.3.1.62). Catalysed by pimeloyl-CoA dehydrogenase small subunit: K0O62_09660.
3-Hydroxypimeloyl-CoA <=> 3-Oxopimeloyl-CoA. 3-Hydroxypimeloyl-CoA + NAD+ <=> 3-Oxopimeloyl-CoA + NADH + H+ (R05305, EC 1.1.1.35). Catalysed by 3-hydroxyacyl-CoA dehydrogenase / enoyl-CoA hydratase / 3-hydroxybutyryl-CoA epimerase: K0O62_05025, K0O62_24485.
3-Oxopimeloyl-CoA <=> Glutaryl-CoA. 3-Oxopimeloyl-CoA + CoA <=> Glutaryl-CoA + Acetyl-CoA (R05586, EC 2.3.1.16). Catalysed by acetyl-CoA acyltransferase: K0O62_05555, K0O62_25755, K0O62_25830, K0O62_13075, K0O62_20620, K0O62_22215, K0O62_22860.
Biotin <=> Biotinyl-5'-AMP. ATP + Biotin <=> Diphosphate + Biotinyl-5'-AMP (R01074, EC 6.3.4.15). Catalysed by BirA family transcriptional regulator, biotin operon repressor / biotin---[acetyl-CoA-carboxylase] ligase: K0O62_07885.
Biotinyl-5'-AMP <=> Holo-[carboxylase]. Biotinyl-5'-AMP + Apo-[carboxylase] <=> AMP + Holo-[carboxylase] (R05145, EC 6.3.4.15). Catalysed by BirA family transcriptional regulator, biotin operon repressor / biotin---[acetyl-CoA-carboxylase] ligase: K0O62_07885.
1-Hydroxy-2-naphthoate <=> 1-Hydroxy-2-naphthaldehyde. 1-Hydroxy-2-naphthaldehyde + NAD+ + H2O <=> 1-Hydroxy-2-naphthoate + NADH + H+ (R05649, EC 1.2.1.-). Catalysed by aldehyde dehydrogenase: K0O62_09035.
(S)-Allantoin <=> (R)(-)-Allantoin (R03925, EC 5.1.99.3). Catalysed by allantoin racemase: K0O62_24620.
Urea <=> Urea-1-carboxylate. ATP + Urea + HCO3- <=> ADP + Orthophosphate + Urea-1-carboxylate (R00774, EC 6.3.4.6). Catalysed by urea/guanidine carboxylase: uca (K0O62_08800).
Urea-1-carboxylate <=> CO2. Urea-1-carboxylate + H2O <=> 2 CO2 + 2 Ammonia (R00005, EC 3.5.1.54). Catalysed by allophanate hydrolase: atzF (K0O62_08795).
Urea <=> HCO3-. Urea + 2 H2O <=> HCO3- + 2 Ammonia (R13420, EC 3.5.1.5). Catalysed by urease subunit alpha: K0O62_16135, ureC (K0O62_24570); urease subunit beta: K0O62_16140; urease subunit gamma: K0O62_16145; urease subunit gamma/beta: K0O62_24565.
HCO3- <=> CO2. HCO3- + H+ <=> CO2 + H2O (R10092, EC 4.2.1.1). Catalysed by carbonic anhydrase: K0O62_21375, K0O62_26125.
ADP-glucose <=> alpha-Maltose 1-phosphate. ADP-glucose + D-Glucose 1-phosphate <=> ADP + alpha-Maltose 1-phosphate (R11530, EC 2.4.1.342). Catalysed by alpha-maltose-1-phosphate synthase: glgA (K0O62_21780).
alpha-Maltose 1-phosphate <=> Amylose. alpha-Maltose 1-phosphate + Amylose(n) <=> Orthophosphate + Amylose(n+2) (R09994, EC 2.4.99.16). Catalysed by starch synthase (maltosyl-transferring): K0O62_21020.
Starch <=> Dextrin. Starch <=> Dextrin + Maltose (R02112, EC 3.2.1.133). Catalysed by cyclomaltodextrinase / maltogenic alpha-amylase / neopullulanase: K0O62_15690.
Cyclomaltodextrin <=> Maltodextrin. Cyclomaltodextrin + H2O <=> Maltodextrin (R03122, EC 3.2.1.54). Catalysed by cyclomaltodextrinase / maltogenic alpha-amylase / neopullulanase: K0O62_15690.
Maltodextrin <=> Maltose. Maltodextrin + H2O <=> Maltose (R11262, EC 3.2.1.133). Catalysed by cyclomaltodextrinase / maltogenic alpha-amylase / neopullulanase: K0O62_15690.
Maltose <=> D-Glucose. Maltose + H2O <=> 2 D-Glucose (R00028, EC 3.2.1.20). Catalysed by alpha-glucosidase: K0O62_19840.
Maltose <=> D-Glucose. Amylose + n D-Glucose <=> n Maltose (R05196, EC 2.4.1.25). Catalysed by 4-alpha-glucanotransferase: malQ.
Maltose <=> alpha-Maltose 1-phosphate. ATP + Maltose <=> ADP + alpha-Maltose 1-phosphate (R09945, EC 2.7.1.175). Catalysed by maltokinase: K0O62_15745, K0O62_28045.
4a-Hydroxytetrahydrobiopterin <=> Dihydrobiopterin. 4a-Hydroxytetrahydrobiopterin <=> Dihydrobiopterin + H2O (R04734, EC 4.2.1.96). Catalysed by 4a-hydroxytetrahydrobiopterin dehydratase: K0O62_22010.
Tetrahydrobiopterin <=> 7,8-Dihydrobiopterin. Tetrahydrobiopterin + NADP+ <=> 7,8-Dihydrobiopterin + NADPH + H+ (R11765, EC 1.5.1.3). Catalysed by dihydrofolate reductase: K0O62_12010.
Naringenin <=> Naringenin 7-O-beta-D-glucoside. Naringenin 7-O-beta-D-glucoside + H2O <=> Naringenin + beta-D-Glucose (R13081, EC 3.2.1.21). Catalysed by beta-glucosidase: K0O62_11550.
Tyramine <=> 4-Hydroxyphenylacetaldehyde. Tyramine + H2O + Oxygen <=> 4-Hydroxyphenylacetaldehyde + Ammonia + Hydrogen peroxide (R02382, EC 1.4.3.21, 1.4.3.4). Catalysed by monoamine oxidase: K0O62_08865; primary-amine oxidase: K0O62_11465, K0O62_14655.
Trehalose dimycolate <=> Mycolic acid. Trehalose dimycolate + H2O <=> Mycolic acid + Trehalose monomycolate (R13279). Catalysed by trehalose dimycolate hydrolase: K0O62_06545.
1,3-Diaminopropane <=> 3-Aminopropanal. 1,3-Diaminopropane + Oxygen + H2O <=> 3-Aminopropanal + Ammonia + Hydrogen peroxide (R03139, EC 1.4.3.21). Catalysed by primary-amine oxidase: K0O62_11465, K0O62_14655.
Ectoine <=> 5-Hydroxyectoine. Ectoine + 2-Oxoglutarate + Oxygen <=> 5-Hydroxyectoine + Succinate + CO2 (R08050, EC 1.14.11.55). Catalysed by ectoine hydroxylase: thpD (K0O62_14465).
(S)-4-Hydroxymandelonitrile <=> Dhurrin. Dhurrin + H2O <=> (S)-4-Hydroxymandelonitrile + beta-D-Glucose (R10035, EC 3.2.1.21). Catalysed by beta-glucosidase: K0O62_11550.
Galactosylceramide <=> Sulfatide. Sulfatide + H2O <=> Galactosylceramide + Sulfate (R04856, EC 3.1.6.1). Catalysed by arylsulfatase: K0O62_22410.
Reduced FMN <=> Dimethylbenzimidazole. Reduced FMN + Oxygen <=> Dimethylbenzimidazole + D-Erythrose 4-phosphate + H2O (R09083, EC 1.13.11.79). Catalysed by 5,6-dimethylbenzimidazole synthase: bluB (K0O62_26045).
L-Ribulose 5-phosphate <=> L-Ribulose. ATP + L-Ribulose <=> ADP + L-Ribulose 5-phosphate (R02439, EC 2.7.1.16). Catalysed by L-ribulokinase: araB.
S-(Hydroxymethyl)glutathione <=> S-Formylglutathione. S-(Hydroxymethyl)glutathione + NAD+ <=> S-Formylglutathione + NADH + H+ (R06983, EC 1.1.1.284). Catalysed by S-(hydroxymethyl)glutathione dehydrogenase / alcohol dehydrogenase: K0O62_01560, K0O62_25090.
Methylamine <=> N-Methyl-L-glutamate. Methylamine + L-Glutamate <=> Ammonia + N-Methyl-L-glutamate (R01586, EC 2.1.1.21). Catalysed by methylamine---glutamate N-methyltransferase subunit A: K0O62_26795; methylamine---glutamate N-methyltransferase subunit B: K0O62_26800; methylamine---glutamate N-methyltransferase subunit C: K0O62_00335, K0O62_11940, K0O62_26805.
Dimethylamine <=> Methylamine. Dimethylamine + H2O + Electron-transferring flavoprotein <=> Methylamine + Formaldehyde + Reduced electron-transferring flavoprotein (R01588, EC 1.5.8.1). Catalysed by dimethylamine/trimethylamine dehydrogenase: K0O62_08600.
Trimethylamine <=> Dimethylamine. Trimethylamine + H2O + Electron-transferring flavoprotein <=> Dimethylamine + Formaldehyde + Reduced electron-transferring flavoprotein (R02511, EC 1.5.8.2). Catalysed by dimethylamine/trimethylamine dehydrogenase: K0O62_08600.
Trimethylamine <=> Trimethylamine N-oxide. Trimethylamine + NADPH + H+ + Oxygen <=> Trimethylamine N-oxide + NADP+ + H2O (R05623, EC 1.14.13.148). Catalysed by trimethylamine monooxygenase: K0O62_10910.
Molybdoenzyme molybdenum cofactor <=> Guanylyl molybdenum cofactor. Molybdoenzyme molybdenum cofactor + GTP <=> Guanylyl molybdenum cofactor + Diphosphate (R11581, EC 2.7.7.77). Catalysed by molybdenum cofactor guanylyltransferase: K0O62_19525.
Dopamine <=> 3,4-Dihydroxyphenylacetaldehyde. Dopamine + H2O + Oxygen <=> 3,4-Dihydroxyphenylacetaldehyde + Ammonia + Hydrogen peroxide (R04300, EC 1.4.3.21, 1.4.3.4). Catalysed by monoamine oxidase: K0O62_08865; primary-amine oxidase: K0O62_11465, K0O62_14655.
Dopamine <=> 3-Methoxytyramine. S-Adenosyl-L-methionine + Dopamine <=> S-Adenosyl-L-homocysteine + 3-Methoxytyramine (R04301, EC 2.1.1.6). Catalysed by catechol O-methyltransferase: K0O62_00280, K0O62_16920.
3-Methoxytyramine <=> 3-Methoxy-4-hydroxyphenylacetaldehyde. 3-Methoxytyramine + H2O + Oxygen <=> 3-Methoxy-4-hydroxyphenylacetaldehyde + Hydrogen peroxide + Ammonia (R04890, EC 1.4.3.4). Catalysed by monoamine oxidase: K0O62_08865.
Homovanillate <=> 3,4-Dihydroxyphenylacetate. S-Adenosyl-L-methionine + 3,4-Dihydroxyphenylacetate <=> S-Adenosyl-L-homocysteine + Homovanillate (R03304, EC 2.1.1.6). Catalysed by catechol O-methyltransferase: K0O62_00280, K0O62_16920.
5-Oxoproline <=> L-Glutamate. ATP + 5-Oxoproline + 2 H2O <=> ADP + Orthophosphate + L-Glutamate (R00251, EC 3.5.2.9). Catalysed by 5-oxoprolinase (ATP-hydrolysing) subunit A: K0O62_26030.
Propanoate <=> Propanoyl-CoA. ATP + Propanoate + CoA <=> ADP + Orthophosphate + Propanoyl-CoA (R00920, EC 6.2.1.13). Catalysed by acetate---CoA ligase (ADP-forming): K0O62_05000.
Propanoate <=> Propanoyl-CoA. ATP + Propanoate + CoA <=> AMP + Diphosphate + Propanoyl-CoA (R00925, EC 6.2.1.1, 6.2.1.17). Catalysed by acetyl-CoA synthetase: acs, K0O62_24160; propionyl-CoA synthetase: K0O62_23140.
Propanoate <=> Propanoyl phosphate. ATP + Propanoate <=> ADP + Propanoyl phosphate (R01353, EC 2.7.2.1). Catalysed by acetate kinase: K0O62_03695.
D-Tagatose 6-phosphate <=> D-Tagatose 1,6-bisphosphate. D-Tagatose 6-phosphate + ATP <=> D-Tagatose 1,6-bisphosphate + ADP (R03236, EC 2.7.1.11). Catalysed by 6-phosphofructokinase 2: K0O62_06345; ATP-dependent phosphofructokinase / diphosphate-dependent phosphofructokinase: K0O62_10615.
D-Tagatose 6-phosphate <=> D-Tagatose 1,6-bisphosphate. CTP + D-Tagatose 6-phosphate <=> CDP + D-Tagatose 1,6-bisphosphate (R03237, EC 2.7.1.11). Catalysed by 6-phosphofructokinase 2: K0O62_06345.
D-Tagatose 6-phosphate <=> D-Tagatose 1,6-bisphosphate. UTP + D-Tagatose 6-phosphate <=> UDP + D-Tagatose 1,6-bisphosphate (R03238, EC 2.7.1.11). Catalysed by 6-phosphofructokinase 2: K0O62_06345.
D-Tagatose 6-phosphate <=> D-Tagatose 1,6-bisphosphate. ITP + D-Tagatose 6-phosphate <=> IDP + D-Tagatose 1,6-bisphosphate (R03239, EC 2.7.1.11). Catalysed by 6-phosphofructokinase 2: K0O62_06345.
myo-Inositol 4-phosphate <=> myo-Inositol. myo-Inositol 4-phosphate + H2O <=> myo-Inositol + Orthophosphate (R01186, EC 3.1.3.25). Catalysed by myo-inositol-1(or 4)-monophosphatase: K0O62_12405, K0O62_13625, K0O62_14175.
Agmatine <=> N-Carbamoylputrescine. Agmatine + H2O <=> N-Carbamoylputrescine + Ammonia (R01416, EC 3.5.3.12). Catalysed by agmatine deiminase: K0O62_02185.
N-Carbamoylputrescine <=> Putrescine. N-Carbamoylputrescine + H2O <=> Putrescine + CO2 + Ammonia (R01152, EC 3.5.1.53). Catalysed by N-carbamoylputrescine amidase: K0O62_02180.
4-Aminobutyraldehyde <=> 4-Aminobutanoate. 4-Aminobutyraldehyde + NADP+ + H2O <=> 4-Aminobutanoate + NADPH + H+ (R01986, EC 1.2.1.3). Catalysed by aldehyde dehydrogenase (NAD+): K0O62_01210, K0O62_01915, K0O62_05635, K0O62_06800, K0O62_08225, K0O62_09855, K0O62_11205, K0O62_11505, K0O62_15880, K0O62_16080, K0O62_18985, K0O62_20445, K0O62_21545, K0O62_25055, K0O62_27350, K0O62_28330.
4-Aminobutyraldehyde <=> 4-Aminobutanoate. 4-Aminobutyraldehyde + NAD+ + H2O <=> 4-Aminobutanoate + NADH + H+ (R02549, EC 1.2.1.3, 1.2.1.-). Catalysed by aldehyde dehydrogenase (NAD+): K0O62_01210, K0O62_01915, K0O62_05635, K0O62_06800, K0O62_08225, K0O62_09855, K0O62_11205, K0O62_11505, K0O62_15880, K0O62_16080, K0O62_18985, K0O62_20445, K0O62_21545, K0O62_25055, K0O62_27350, K0O62_28330; 4-guanidinobutyraldehyde dehydrogenase / NAD-dependent aldehyde dehydrogenase: K0O62_08615.
N-Methylputrescine <=> 1-Methylpyrrolinium. N-Methylputrescine + Oxygen + H+ <=> 1-Methylpyrrolinium + Hydrogen peroxide + Ammonia (R04027, EC 1.4.3.21). Catalysed by primary-amine oxidase: K0O62_11465, K0O62_14655.
L-Noradrenaline <=> 3,4-Dihydroxymandelaldehyde. L-Noradrenaline + H2O + Oxygen <=> 3,4-Dihydroxymandelaldehyde + Ammonia + Hydrogen peroxide (R02532, EC 1.4.3.4). Catalysed by monoamine oxidase: K0O62_08865.
3,4-Dihydroxymandelaldehyde <=> L-Adrenaline. L-Adrenaline + H2O + Oxygen <=> 3,4-Dihydroxymandelaldehyde + Methylamine + Hydrogen peroxide (R02919, EC 1.4.3.4). Catalysed by monoamine oxidase: K0O62_08865.
L-Adrenaline <=> L-Metanephrine. S-Adenosyl-L-methionine + L-Adrenaline <=> S-Adenosyl-L-homocysteine + L-Metanephrine (R02920, EC 2.1.1.6). Catalysed by catechol O-methyltransferase: K0O62_00280, K0O62_16920.
L-Metanephrine <=> 3-Methoxy-4-hydroxyphenylglycolaldehyde. L-Metanephrine + H2O + Oxygen <=> 3-Methoxy-4-hydroxyphenylglycolaldehyde + Hydrogen peroxide + Methylamine (R04894, EC 1.4.3.4). Catalysed by monoamine oxidase: K0O62_08865.
3,4-Dihydroxymandelaldehyde <=> 3,4-Dihydroxyphenylethyleneglycol. 3,4-Dihydroxyphenylethyleneglycol + NAD+ <=> 3,4-Dihydroxymandelaldehyde + NADH + H+ (R04880, EC 1.1.1.1). Catalysed by S-(hydroxymethyl)glutathione dehydrogenase / alcohol dehydrogenase: K0O62_01560, K0O62_25090; alcohol dehydrogenase, propanol-preferring: K0O62_06470, adhP.
3,4-Dihydroxyphenylethyleneglycol <=> 3-Methoxy-4-hydroxyphenylethyleneglycol. S-Adenosyl-L-methionine + 3,4-Dihydroxyphenylethyleneglycol <=> S-Adenosyl-L-homocysteine + 3-Methoxy-4-hydroxyphenylethyleneglycol (R04881, EC 2.1.1.6). Catalysed by catechol O-methyltransferase: K0O62_00280, K0O62_16920.
3,4-Dihydroxymandelate <=> 3-Methoxy-4-hydroxymandelate. S-Adenosyl-L-methionine + 3,4-Dihydroxymandelate <=> S-Adenosyl-L-homocysteine + 3-Methoxy-4-hydroxymandelate (R04887, EC 2.1.1.6). Catalysed by catechol O-methyltransferase: K0O62_00280, K0O62_16920.
L-Noradrenaline <=> L-Normetanephrine. S-Adenosyl-L-methionine + L-Noradrenaline <=> S-Adenosyl-L-homocysteine + L-Normetanephrine (R02534, EC 2.1.1.6). Catalysed by catechol O-methyltransferase: K0O62_00280, K0O62_16920.
L-Normetanephrine <=> 3-Methoxy-4-hydroxyphenylglycolaldehyde. L-Normetanephrine + H2O + Oxygen <=> 3-Methoxy-4-hydroxyphenylglycolaldehyde + Ammonia + Hydrogen peroxide (R04893, EC 1.4.3.4). Catalysed by monoamine oxidase: K0O62_08865.
Creatinine <=> Creatine. Creatinine + H2O <=> Creatine (R01884, EC 3.5.2.10). Catalysed by creatinine amidohydrolase: K0O62_14000.
Creatinine <=> N-Methylhydantoin. Creatinine + H2O <=> N-Methylhydantoin + Ammonia (R02922, EC 3.5.4.21). Catalysed by cytosine/creatinine deaminase: K0O62_19790.
N-Methylhydantoin <=> N-Carbamoylsarcosine. ATP + N-Methylhydantoin + 2 H2O <=> ADP + Orthophosphate + N-Carbamoylsarcosine (R03187, EC 3.5.2.14). Catalysed by N-methylhydantoinase A: K0O62_11515; N-methylhydantoinase B: K0O62_11510.
L-Glutamate 5-semialdehyde <=> L-Glutamate. L-Glutamate 5-semialdehyde + NAD+ + H2O <=> L-Glutamate + NADH + H+ (R00245, EC 1.2.1.88). Catalysed by 1-pyrroline-5-carboxylate dehydrogenase: pruA.
3'-Phosphoadenylyl sulfate <=> Adenylyl sulfate. 3'-Phosphoadenylyl sulfate + H2O <=> Adenylyl sulfate + Orthophosphate (R00508, EC 3.1.3.7). Catalysed by 3'(2'), 5'-bisphosphate nucleotidase: K0O62_14325, K0O62_21350; bifunctional oligoribonuclease and PAP phosphatase NrnA: K0O62_11855.
D-Galactose <=> D-Tagatose (R13545, EC 5.3.1.4). Catalysed by L-arabinose isomerase: araA.
UDP-L-arabinose <=> UDP-L-arabinofuranose (R09009, EC 5.4.99.9). Catalysed by UDP-galactopyranose mutase: glf.
Lactose <=> alpha-D-Glucose + D-Galactose. Lactose + H2O <=> alpha-D-Glucose + D-Galactose (R01678, EC 3.2.1.23). Catalysed by beta-galactosidase: K0O62_24270.
sn-Glycerol 3-phosphate <=> Glycerol. sn-Glycerol 3-phosphate + H2O <=> Glycerol + Orthophosphate (R00841, EC 3.1.3.21). Catalysed by glycerol-1-phosphatase: K0O62_16990.
sn-Glycerol 3-phosphate <=> Glycerone phosphate. sn-Glycerol 3-phosphate + NAD+ <=> Glycerone phosphate + NADH + H+ (R00842, EC 1.1.1.94). Catalysed by glycerol-3-phosphate dehydrogenase (NAD(P)+): K0O62_04855, K0O62_10750.
sn-Glycerol 3-phosphate <=> Glycerone phosphate. sn-Glycerol 3-phosphate + NADP+ <=> Glycerone phosphate + NADPH + H+ (R00844, EC 1.1.1.94). Catalysed by glycerol-3-phosphate dehydrogenase (NAD(P)+): K0O62_04855, K0O62_10750.
sn-Glycerol 3-phosphate <=> Glycerol. ATP + Glycerol <=> ADP + sn-Glycerol 3-phosphate (R00847, EC 2.7.1.30). Catalysed by glycerol kinase: glpK (K0O62_06660).
sn-Glycerol 3-phosphate <=> Glycerone phosphate. sn-Glycerol 3-phosphate + FAD <=> Glycerone phosphate + FADH2 (R00848, EC 1.1.5.3). Catalysed by glycerol-3-phosphate dehydrogenase: K0O62_07515, K0O62_18285.
Acylglycerone phosphate <=> O-Alkylglycerone phosphate. Acylglycerone phosphate + Long-chain alcohol <=> O-Alkylglycerone phosphate + Long-chain acid anion (R04311, EC 2.5.1.26). Catalysed by alkyldihydroxyacetonephosphate synthase: K0O62_18295.
1,2-Diacyl-sn-glycerol <=> Phosphatidate. ATP + 1,2-Diacyl-sn-glycerol <=> ADP + Phosphatidate (R02240, EC 2.7.1.107). Catalysed by diacylglycerol kinase (ATP): K0O62_18300.
N-Acetyl-D-glucosamine 6-phosphate <=> D-Glucosamine 6-phosphate. N-Acetyl-D-glucosamine 6-phosphate + H2O <=> D-Glucosamine 6-phosphate + Acetate (R02059, EC 3.5.1.25). Catalysed by N-acetylglucosamine-6-phosphate deacetylase: nagA (K0O62_09535).
Ethanolamine <=> Acetaldehyde. Ethanolamine <=> Acetaldehyde + Ammonia (R00749, EC 4.3.1.7). Catalysed by ethanolamine ammonia-lyase large subunit: K0O62_06670; ethanolamine ammonia-lyase small subunit: eutC (K0O62_06675).
CDP-diacylglycerol <=> Phosphatidylglycerophosphate. CDP-diacylglycerol + sn-Glycerol 3-phosphate <=> CMP + Phosphatidylglycerophosphate (R01801, EC 2.7.8.5). Catalysed by CDP-diacylglycerol---glycerol-3-phosphate 3-phosphatidyltransferase: pgsA (K0O62_12070).
CDP-diacylglycerol + Phosphatidylglycerol <=> Cardiolipin. Phosphatidylglycerol + CDP-diacylglycerol <=> Cardiolipin + CMP (R02030, EC 2.7.8.41). Catalysed by cardiolipin synthase (CMP-forming): K0O62_16330.
D-Glucose 6-phosphate <=> D-Glucose. ATP + D-Glucose <=> ADP + D-Glucose 6-phosphate (R00299, EC 2.7.1.2). Catalysed by glucokinase: K0O62_05515.
D-Glucose 6-phosphate <=> D-Fructose 6-phosphate (R00771, EC 5.3.1.9). Catalysed by glucose-6-phosphate isomerase: pgi.
D-Glucose 6-phosphate <=> 1D-myo-Inositol 3-phosphate (R07324, EC 5.5.1.4). Catalysed by myo-inositol-1-phosphate synthase: K0O62_00185.
D-Ornithine <=> D-Arginine. D-Arginine + H2O <=> D-Ornithine + Urea (R02458, EC 3.5.3.10). Catalysed by guanidinobutyrase / D-arginase: speB (K0O62_01610), speB (K0O62_04660), speB (K0O62_15435).
Lactosylceramide <=> Glucosylceramide. Lactosylceramide + H2O <=> Glucosylceramide + D-Galactose (R03355, EC 3.2.1.23). Catalysed by beta-galactosidase: K0O62_24270.
Cys-Gly <=> Glycine + L-Cysteine. Cys-Gly + H2O <=> L-Cysteine + Glycine (R00899, EC 3.4.11.1, 3.4.11.2). Catalysed by leucyl aminopeptidase: K0O62_17935; aminopeptidase N: pepN (K0O62_19810).
R-S-Cysteinylglycine <=> S-Substituted L-cysteine. R-S-Cysteinylglycine + H2O <=> S-Substituted L-cysteine + Glycine (R04951, EC 3.4.11.1, 3.4.11.2). Catalysed by leucyl aminopeptidase: K0O62_17935; aminopeptidase N: pepN.
Glutathione disulfide <=> Glutathione. Hydrogen peroxide + 2 Glutathione <=> Glutathione disulfide + 2 H2O (R00274, EC 1.11.1.9). Catalysed by glutathione peroxidase: K0O62_24945.
Nitroalkane <=> Nitrite. Ethylnitronate + Oxygen + Reduced FMN <=> Acetaldehyde + Nitrite + FMN + H2O (R00025, EC 1.13.12.16). Catalysed by nitronate monooxygenase: K0O62_07340, K0O62_14805.
(R)-Malate <=> Pyruvate. (R)-Malate + NAD+ <=> Pyruvate + CO2 + NADH + H+ (R00215, EC 1.1.1.83). Catalysed by tartrate dehydrogenase/decarboxylase / D-malate dehydrogenase: K0O62_09135.
L-Asparagine <=> L-Aspartate. L-Asparagine + H2O <=> L-Aspartate + Ammonia (R00485, EC 3.5.1.1). Catalysed by L-asparaginase: K0O62_13910, K0O62_24740.
Formamide <=> Ammonia. Formamide + H2O <=> Formate + Ammonia (R00524, EC 3.5.1.49). Catalysed by formamidase: K0O62_15405.
